Methane metabolism in Streptococcus pyogenes M1 476
Subsystem of Path2Models BMID000000142726, a genome-scale metabolic model of Streptococcus pyogenes M1 476. It holds 14 reactions and 18 genes.
The model assigns no subsystems; reactions are grouped by the KEGG pathway of their KEGG reaction, so a group may be only a fragment of its pathway. Arrows are two-way because the pipeline did not curate directions.

reaction | equation | compartment | EC | gene rule | PMID
MNXR2184_i: D-fructose-1,6-bisphosphate D-glyceraldehyde-3-phosphate-lyase (glycerone-phosphate-forming) | D-fructofuranose 1,6-bisphosphate(4-) <=> D-glyceraldehyde 3-phosphate + glycerone phosphate | intracellular | 4.1.2.13 | M1GAS476_1686 | -
MNXR1537_i: ATP:glycerone phosphotransferase | H(+) + ADP + glycerone phosphate <=> ATP + glycerone | intracellular | 2.7.1.29 | M1GAS476_0488 | -
MNXR4195_i: 2-Phospho-D-glycerate 2,3-phosphomutase | 3-phospho-D-glycerate <=> 2-phospho-D-glycerate | intracellular | 5.4.2.1, 5.4.2.4 | M1GAS476_0552 or M1GAS476_1226 or M1GAS476_1583 | -
MNXR1898_i: 2-phospho-D-glycerate hydro-lyase (phosphoenolpyruvate-forming) | H2O + phosphoenolpyruvate <=> 2-phospho-D-glycerate | intracellular | 4.2.1.11 | M1GAS476_0612 | -
MNXR39694_i: ATP:D-fructose-6-phosphate 1-phosphotransferase | H(+) + D-fructofuranose 1,6-bisphosphate(4-) + ADP <=> ATP + beta-D-fructofuranose 6-phosphate(2-) | intracellular | 2.7.1.11 | M1GAS476_1044 | -
MNXR39683_i: D-Fructose-1,6-bisphosphate 1-phosphohydrolase | H2O + D-fructofuranose 1,6-bisphosphate(4-) <=> beta-D-fructofuranose 6-phosphate(2-) + phosphate | intracellular | 3.1.3.11 | M1GAS476_1044 | -
MNXR4502_i: acetyl-CoA:phosphate acetyltransferase | CoA + acetyl phosphate(2-) <=> acetyl-CoA(4-) + phosphate | intracellular | 2.3.1.8 | M1GAS476_0909 | -
MNXR56605_i: pyruvate:ferredoxin 2-oxidoreductase (CoA-acetylating) | H(+) + CO(2) + reduced ferredoxin + acetyl-CoA(4-) <=> CoA + oxidized ferredoxin + pyruvate | intracellular | 1.2.7.-, 1.2.7.1 | M1GAS476_0814 or M1GAS476_0815 or M1GAS476_0817 or M1GAS476_0818 or M1GAS476_1649 or M1GAS476_1792 | -
MNXR4414_i: ATP:pyruvate,water phosphotransferase | H2O + pyruvate + ATP <=> 2 H(+) + AMP + phosphoenolpyruvate + phosphate | intracellular | 2.7.9.2 | M1GAS476_1043 | -
MNXR4381_i: phosphate:oxaloacetate carboxy-lyase (adding phosphate;phosphoenolpyruvate-forming) | H(+) + oxaloacetate + phosphate <=> CO(2) + H2O + phosphoenolpyruvate | intracellular | 4.1.1.31 | M1GAS476_0559 | -
MNXR390_i: ATP:acetate phosphotransferase | acetyl phosphate(2-) + ADP <=> acetate + ATP | intracellular | 2.7.2.1, 2.7.2.15 | M1GAS476_0131 | -
MNXR2619_i: 5,10-Methylenetetrahydrofolate:glycine hydroxymethyltransferase | (6R)-5,10-methylenetetrahydrofolate + H2O + glycine <=> L-serine + (6S)-5,6,7,8-tetrahydrofolate | intracellular | 2.1.2.1 | M1GAS476_0924 | -
MNXR18595_i: 5,10-methylenetetrahydromethanopterin:glycine hydroxymethyltransferase | H2O + glycine + 5,10-methylenetetrahydromethanopterin(3-) <=> L-serine + 5,6,7,8-tetrahydromethanopterin(3-) | intracellular | 2.1.2.-, 2.1.2.1 | M1GAS476_0924 | -
MNXR5465_i: L-Serine:glyoxylate aminotransferase | L-serine + glyoxylate <=> glycine + 3-hydroxypyruvate | intracellular | 2.6.1.45 | M1GAS476_0924 | -

Genes: M1GAS476_1686, M1GAS476_0612, M1GAS476_0552, M1GAS476_1226, M1GAS476_1583, M1GAS476_1044, M1GAS476_0924, M1GAS476_0909, M1GAS476_0131, M1GAS476_0488, M1GAS476_0559, M1GAS476_0814, M1GAS476_0815, M1GAS476_0817, M1GAS476_0818, M1GAS476_1649, M1GAS476_1792, M1GAS476_1043